L-valine biosynthesis in an organism or community that the file does not name
Subsystem of output_orthofinder_from_LF82 (PaulineGHG/aucomana), a genome-scale metabolic model of an organism or community that the file does not name. It holds 4 reactions and 9 genes.

1. acetolactate synthase isozyme I (ACETOLACTSYN-RXN)
   H+ + 2 pyruvate → (S)-2-acetolactate + CO2  (cytosol)
   Genes: (ECIAI1_3847) or (ECIAI1_3846) or (ECIAI1_0078) or (ECIAI1_3956) or (ECIAI1_0077) or (ECIAI1_3955)

2. Ketol-acid reductoisomerase (ACETOLACTREDUCTOISOM-RXN)
   (S)-2-acetolactate + NADPH + H+ → (2R)-2,3-dihydroxy-3-methylbutanoate + NADP+  (cytosol)
   Genes: ECIAI1_3961

3. Dihydroxy-acid dehydratase (DIHYDROXYISOVALDEHYDRAT-RXN)
   (2R)-2,3-dihydroxy-3-methylbutanoate → H2O + 3-methyl-2-oxobutanoate  (cytosol)
   Genes: ECIAI1_3958

4. Branched-chain-amino-acid aminotransferase (BRANCHED-CHAINAMINOTRANSFERVAL-RXN)
   L-valine + 2-oxoglutarate ⇌ L-glutamate + 3-methyl-2-oxobutanoate  (cytosol)
   Genes: ECIAI1_3957

Genes: ECIAI1_3961, ECIAI1_3847, ECIAI1_3846, ECIAI1_0078, ECIAI1_3956, ECIAI1_0077, ECIAI1_3955, ECIAI1_3957, ECIAI1_3958